One subsystem of workspaceFinalTests12thSep (franciscozorrilla/Chalmers-iGEM2018), a genome-scale metabolic model of an organism or community that the file does not name: 11 reactions and 8 genes.

- H2O + pyridoxal-phosphate -> Pi + pyridoxal in the system. HMR_4064 (EC 3.1.3.74), encoded by SH3BP1 or Z83844.1 or PHOSPHO2 or KLHL23 or PDXP.
- ATP + pyridoxal -> ADP + pyridoxal-phosphate in the system. HMR_4065 (EC 2.7.1.35), encoded by PDXK.
- H2O2 + pyridoxal <-> O2 + pyridoxine in the system. HMR_4071 (EC 1.1.3.12, 1.4.3.5), encoded by PNPO.
- ATP + pyridoxine -> ADP + pyridoxine-phosphate in the system. HMR_4066 (EC 2.7.1.35), encoded by PDXK.
- O2 + pyridoxine-phosphate -> H2O2 + pyridoxal-phosphate in the system. HMR_4067 (EC 1.4.3.5), encoded by PNPO.
- H2O + pyridoxine-phosphate -> Pi + pyridoxine in the system. HMR_8725 (EC 3.1.3.74), encoded by PHOSPHO2 or PDXP.
- H2O + O2 + pyridoxal -> 4-pyridoxate + H2O2 in the system. HMR_8102 (EC 1.2.3.1), encoded by AOX1.
- ATP + pyridoxamine -> ADP + pyridoxamine-phosphate in the system. HMR_4068 (EC 2.7.1.35), encoded by PDXK.
- H2O + O2 + pyridoxamine-phosphate -> H2O2 + NH3 + pyridoxal-phosphate in the system. HMR_4069 (EC 1.4.3.5), encoded by PNPO.
- H2O + pyridoxamine-phosphate -> Pi + pyridoxamine in the system. HMR_8724 (EC 3.1.3.74), encoded by PHOSPHO2 or PDXP.
- H2O + O2 + pyridoxamine -> H2O2 + NH3 + pyridoxal in the system. HMR_4070 (EC 1.4.3.5), encoded by PNPO.

Genes: SH3BP1, Z83844.1, PHOSPHO2, KLHL23, PDXP, PDXK, PNPO, AOX1

Subsystem: Vitamin B6 metabolism